PWY-8279 in [Clostridium] innocuum
Subsystem of I46 (AGStecher/OMM12-Resource), a genome-scale metabolic model of [Clostridium] innocuum. It holds 43 reactions and 6 genes.

1. Butanoate:CoA ligase (AMP-forming) (rxn00873_c0), EC 6.2.1.2
   ATP + CoA + Butyrate → PPi + H+ + AMP + Butyryl-CoA  (cytosol)
   KEGG R01176; MetaNetX MNXR106852

2. (3R)-3-Hydroxybutanoyl-[acyl-carrier-protein] hydro-lyase (rxn05329_c0), EC 4.2.1.59, 4.2.1.58, 4.2.1.60, 4.2.1.61
   (R)-3-Hydroxybutanoyl-[acyl-carrier protein] → H2O + But-2-enoyl-[acyl-carrier protein]  (cytosol)
   KEGG R04428; MetaNetX MNXR94886

3. 3-hydroxyacyl-[acyl-carrier-protein] dehydratase (n-C4:0) (rxn07981_c0), EC 4.2.1.59, 4.2.1.58, 4.2.1.60, 4.2.1.61
   (R)-3-Hydroxyacyl-[acyl-carrier protein] ⇌ H2O + But-2-enoyl-[acyl-carrier protein]  (cytosol)

4. (3R)-3-Hydroxybutanoyl-[acyl-carrier-protein] hydro-lyase (rxn05330_c0), EC 2.3.1.86
   D-3-Hydroxyhexanoyl-[acp] ⇌ H2O + (2E)-Hexenoyl-[acp]  (cytosol)
   Genes: QQR25550_1 or QQR25554_1
   KEGG R04954; MetaNetX MNXR94887

5. Hexanoyl-[acyl-carrier protein]:oxoacyl- and enoyl-reducing and thioester-hydrolysing) (rxn05357_c0), EC 2.3.1.86, 2.3.1.85
   H+ + NADPH + (2E)-Hexenoyl-[acp] → NADP + Hexanoyl-ACP  (cytosol)
   Genes: QQR25551_1 or QQR25554_1
   KEGG R04956; MetaNetX MNXR109247

6. hexanoyl-[acyl-carrier protein]:malonyl-[acyl-carrier-protein] C-acyltransferase (decarboxylating) (rxn05350_c0), EC 2.3.1.179, 2.3.1.41
   H+ + Hexanoyl-ACP + Malonyl-acyl-carrierprotein- → CO2 + 3-oxooctanoyl-acp + ACP  (cytosol)
   Genes: QQR25550_1 or QQR25554_1 or QQR25555_1
   KEGG R04957; MetaNetX MNXR109248

7. (3R)-3-Hydroxypalmitoyl-[acyl-carrier-protein] hydro-lyase (rxn05332_c0), EC 2.3.1.86
   R-3-hydroxypalmitoyl-acyl-carrierprotein- ⇌ H2O + (2E)-Hexadecenoyl-[acp]  (cytosol)
   Genes: QQR25550_1 or QQR25554_1
   KEGG R04544; MetaNetX MNXR94881

8. trans hexadecenoyl-[acp] reductase (NADPH, B-specific) (rxn08393_c0), EC 1.3.1.10, 1.3.1.104, 1.3.1.39
   H+ + NADPH + (2E)-Hexadecenoyl-[acp] ⇌ NADP + Palmitoyl-ACP  (cytosol)
   Genes: QQR25551_1

9. 3-oxoacyl-[acyl-carrier-protein] synthase (n-C18:0) (rxn08001_c0), EC 2.3.1.179, 2.3.1.41
   H+ + Malonyl-acyl-carrierprotein- + Palmitoyl-ACP → CO2 + ACP + 3-Oxooctadecanoyl-[acyl-carrier protein]  (cytosol)
   Genes: QQR25555_1

10. (3R)-3-Hydroxybutanoyl-[acyl-carrier-protein] hydro-lyase (rxn05333_c0), EC 2.3.1.86
   (R)-3-Hydroxydecanoyl-[acyl-carrier protein] ⇌ H2O + (2E)-Decenoyl-[acp]  (cytosol)
   Genes: QQR25550_1 or QQR25554_1
   KEGG R04535; MetaNetX MNXR94876

11. (3R)-3-Hydroxybutanoyl-[acyl-carrier-protein] hydro-lyase (rxn05334_c0), EC 2.3.1.86
   (R)-3-Hydroxyoctanoyl-[acyl-carrier protein] → H2O + (2E)-Octenoyl-[acp]  (cytosol)
   Genes: QQR25550_1 or QQR25554_1
   KEGG R04537; MetaNetX MNXR94888

12. Octanoyl-[acyl-carrier protein]:malonyl-CoA C-acyltransferase(decarboxylating, oxoacyl- and enoyl-reducing and thioester-hydrolysing) (rxn05352_c0), EC 2.3.1.86, 2.3.1.85
   H+ + NADPH + (2E)-Octenoyl-[acp] → NADP + Octanoyl-ACP  (cytosol)
   Genes: QQR25551_1 or QQR25554_1
   KEGG R04959; MetaNetX MNXR109250

13. Octanoyl-[acyl-carrier protein]:malonyl-[acyl-carrier-protein] C-acyltransferase (decarboxylating) (rxn05343_c0), EC 2.3.1.179, 2.3.1.41
   H+ + Octanoyl-ACP + Malonyl-acyl-carrierprotein- → CO2 + 3-oxodecanoyl-acp + ACP  (cytosol)
   Genes: QQR25550_1 or QQR25554_1 or QQR25555_1
   KEGG R04960; MetaNetX MNXR109251

14. fatty-acyl-ACP hydrolase (rxn08438_c0), EC 3.1.2.14
   H2O + Octanoyl-ACP → H+ + ACP + octanoate  (cytosol)
   KEGG R08157; MetaNetX MNXR111734

15. (3R)-3-Hydroxypalmitoyl-[acyl-carrier-protein] hydro-lyase (rxn05335_c0), EC 2.3.1.86
   HMA ⇌ H2O + (2E)-Tetradecenoyl-[acp]  (cytosol)
   Genes: QQR25550_1 or QQR25554_1
   KEGG R04568; MetaNetX MNXR94879

16. Tetradecanoyl-[acyl-carrier protein]:malonyl-[acyl-carrier-protein] C-acyltransferase (decarboxylating) (rxn05344_c0), EC 2.3.1.179, 2.3.1.41
   H+ + Myristoyl-ACP + Malonyl-acyl-carrierprotein- → CO2 + 3-oxohexadecanoyl-acp + ACP  (cytosol)
   Genes: QQR25550_1 or QQR25554_1 or QQR25555_1
   KEGG R04968; MetaNetX MNXR109257

17. butyryl-[acyl-carrier protein]:malonyl-[acyl-carrier-protein] C-acyltransferase (decarboxylating) (rxn05346_c0), EC 2.3.1.179, 2.3.1.41
   H+ + Butyryl-ACP + Malonyl-acyl-carrierprotein- → CO2 + 3-Oxohexanoyl-[acp] + ACP  (cytosol)
   Genes: QQR25550_1 or QQR25554_1 or QQR25555_1
   KEGG R04952; MetaNetX MNXR109245

18. Decanoyl-[acyl-carrier protein]:malonyl-[acyl-carrier-protein] C-acyltransferase (decarboxylating) (rxn05348_c0), EC 2.3.1.179, 2.3.1.41
   H+ + Decanoyl-ACP + Malonyl-acyl-carrierprotein- → CO2 + 3-oxododecanoyl-acp + ACP  (cytosol)
   Genes: QQR25550_1 or QQR25554_1 or QQR25555_1
   KEGG R04963; MetaNetX MNXR109254

19. Dodecanoyl-[acyl-carrier protein]: malonyl-CoA C-acyltransferase(decarboxylating, oxoacyl- and enoyl-reducing and thioester-hydrolysing) (rxn05355_c0), EC 2.3.1.86, 2.3.1.85
   H+ + NADPH + (2E)-Dodecenoyl-[acp] → NADP + Dodecanoyl-ACP  (cytosol)
   Genes: QQR25551_1 or QQR25554_1
   KEGG R04725; MetaNetX MNXR109081

20. dodecanoyl-[acyl-carrier-protein]:malonyl-[acyl-carrier-protein] C-acyltransferase (decarboxylating) (rxn05345_c0), EC 2.3.1.179, 2.3.1.41
   H+ + Dodecanoyl-ACP + Malonyl-acyl-carrierprotein- → CO2 + 3-oxotetradecanoyl-acp + ACP  (cytosol)
   Genes: QQR25550_1 or QQR25554_1 or QQR25555_1
   KEGG R04726; MetaNetX MNXR109082

21. Dodecanoyl-[acyl-carrier-protein] hydrolase (rxn06556_c0), EC 3.1.2.21
   H2O + Dodecanoyl-ACP → H+ + ACP + ddca  (cytosol)
   Genes: QQR25467_1 or QQR27351_1
   KEGG R04014; MetaNetX MNXR108591

22. Acyl-[acyl-carrier protein]:NADP+ oxidoreductase (A-specific) (rxn05995_c0), EC 1.3.1.10, 1.3.1.104, 1.3.1.39
   H+ + NADPH + trans-2,3-Dehydroacyl-[acyl-carrier protein] → NADP + Acyl-[acyl-carrier protein]  (cytosol)
   Genes: QQR25551_1
   KEGG R01404; MetaNetX MNXR106971

23. (3R)-3-Hydroxypalmitoyl-[acyl-carrier protein] hydro-lyase (rxn06698_c0), EC 4.2.1.59, 4.2.1.58, 4.2.1.60, 4.2.1.61
   R-3-hydroxypalmitoyl-acyl-carrierprotein- ⇌ H2O + 2-Hexadecenoyl-[acyl-carrier protein]  (cytosol)

24. 3-hydroxyacyl-[acyl-carrier-protein] dehydratase (n-C12:1) (rxn07976_c0), EC 4.2.1.59, 4.2.1.58, 4.2.1.60, 4.2.1.61
   (R)-3-hydroxy-cis-dodec-5-enoyl-[acyl-carrier protein] → H2O + trans-3-cis-5-dodecenoyl-[acyl-carrier protein]  (cytosol)

25. 3-hydroxyacyl-[acyl-carrier-protein] dehydratase (n-C14:1) (rxn07977_c0), EC 4.2.1.59, 4.2.1.58, 4.2.1.60, 4.2.1.61
   (R)-3-hydroxy-cis-myristol-7-eoyl-[acyl-carrier protein] → H2O + trans-3-cis-7-myristoleoyl-[acyl-carrier protein]  (cytosol)

26. 3-hydroxyacyl-[acyl-carrier-protein] dehydratase (n-C16:1) (rxn07978_c0), EC 4.2.1.59, 4.2.1.58, 4.2.1.60, 4.2.1.61
   (R)-3-hydroxy-cis-palm-9-eoyl-[acyl-carrier protein] → H2O + trans-3-cis-9-palmitoleoyl-[acyl-carrier protein]  (cytosol)

27. 3-hydroxyacyl-[acyl-carrier-protein] dehydratase (n-C18:0) (rxn07979_c0), EC 4.2.1.59, 4.2.1.58, 4.2.1.60, 4.2.1.61
   R-3-Hydroxyoctadecanoyl-acyl-carrierprotein- → H2O + trans-octadec-2-enoyl-[acyl-carrier protein]  (cytosol)
   KEGG R07764; MetaNetX MNXR94883

28. 3-hydroxyacyl-[acyl-carrier-protein] dehydratase (n-C18:1) (rxn07980_c0), EC 4.2.1.59, 4.2.1.58, 4.2.1.60, 4.2.1.61
   (R)-3-hydroxy-cis-vacc-11-enoyl-[acyl-carrier protein] → H2O + trans-3-cis-11-vacceoyl-[acyl-carrier protein]  (cytosol)

29. 3-oxoacyl-[acyl-carrier-protein] synthase (n-C12:1) (rxn07997_c0), EC 2.3.1.179, 2.3.1.41
   H+ + Malonyl-acyl-carrierprotein- + cis-dec-3-enoyl-[acyl-carrier protein] → CO2 + ACP + 3-oxo-cis-dodec-5-enoyl-[acyl-carrier protein]  (cytosol)
   Genes: QQR25555_1

30. 3-oxoacyl-[acyl-carrier-protein] synthase (n-C14:1) (rxn07998_c0), EC 2.3.1.179, 2.3.1.41
   H+ + Malonyl-acyl-carrierprotein- + cis-dodec-5-enoyl-[acyl-carrier protein] → CO2 + ACP + 3-oxo-cis-myristol-7-eoyl-[acyl-carrier protein]  (cytosol)
   Genes: QQR25555_1

31. 3-oxoacyl-[acyl-carrier-protein] synthase (n-C16:1) (rxn08000_c0), EC 2.3.1.179, 2.3.1.41
   H+ + Malonyl-acyl-carrierprotein- + Tetradecenoyl-ACP → CO2 + ACP + 3-oxo-cis-palm-9-eoyl-[acyl-carrier protein]  (cytosol)
   Genes: QQR25555_1

32. 3-oxoacyl-[acyl-carrier-protein] synthase (n-C18:1) (rxn08002_c0), EC 2.3.1.179, 2.3.1.41
   H+ + Malonyl-acyl-carrierprotein- + Hexadecenoyl-ACP → CO2 + ACP + 3-oxo-cis-vacc-11-enoyl-[acyl-carrier protein]  (cytosol)
   Genes: QQR25555_1

33. fatty-acyl-ACP hydrolase (rxn08433_c0), EC 3.1.2.14
   H2O + Decanoyl-ACP → H+ + ACP + Decanoate  (cytosol)
   KEGG R08158; MetaNetX MNXR111735

34. fatty-acyl-ACP hydrolase (rxn08434_c0), EC 3.1.2.14
   H2O + Myristoyl-ACP → H+ + ACP + Myristic acid  (cytosol)
   KEGG R08159; MetaNetX MNXR111736

35. fatty-acyl-ACP hydrolase (rxn09456_c0), EC 3.1.2.14
   H2O + Octadecanoyl-ACP → H+ + ACP + ocdca  (cytosol)

36. b-ketoacyl synthetase (Iso-C14:0) (rxn13667_c0), EC 2.3.1.179, 2.3.1.41
   12 H+ + 8 NADPH + 4 Malonyl-acyl-carrierprotein- + Iso-C6:0 ACP → 4 H2O + 4 CO2 + 8 NADP + 4 ACP + Iso-C14:0 ACP  (cytosol)
   Genes: QQR25555_1

37. b-ketoacyl synthetase (Iso-C15:0) (rxn13668_c0), EC 2.3.1.179, 2.3.1.41
   12 H+ + 8 NADPH + 4 Malonyl-acyl-carrierprotein- + Iso-C7:0 ACP → 4 H2O + 4 CO2 + 8 NADP + 4 ACP + iso-C15:0 ACP  (cytosol)
   Genes: QQR25555_1

38. b-ketoacyl synthetase (C15:0) (rxn13669_c0), EC 2.3.1.179, 2.3.1.41
   15 H+ + 10 NADPH + 5 Malonyl-acyl-carrierprotein- + Fatty Acid (n-C5:0 ACP) → 5 H2O + 5 CO2 + 10 NADP + 5 ACP + pentadecanoyl-ACP (n-C15:0ACP)  (cytosol)
   Genes: QQR25555_1

39. b-ketoacyl synthetase (Iso-C16:0) (rxn13671_c0), EC 2.3.1.179, 2.3.1.41
   15 H+ + 10 NADPH + 5 Malonyl-acyl-carrierprotein- + Iso-C6:0 ACP → 5 H2O + 5 CO2 + 10 NADP + 5 ACP + Iso-C16:0 ACP  (cytosol)
   Genes: QQR25555_1

40. b-ketoacyl synthetase (C17:0) (rxn13673_c0), EC 2.3.1.179, 2.3.1.41
   18 H+ + 12 NADPH + 6 Malonyl-acyl-carrierprotein- + Fatty Acid (n-C5:0 ACP) → 6 H2O + 6 CO2 + 12 NADP + 6 ACP + heptadecanoyl-ACP (n-C17:0ACP)  (cytosol)
   Genes: QQR25555_1

41. MALONYL-ACPDECARBOX-RXN (rxn27984_c0), EC 2.3.1.179, 2.3.1.41
   H+ + Malonyl-acyl-carrierprotein- → CO2 + Acetyl-ACP  (cytosol)
   Genes: QQR25555_1

42. Acyl-[acyl-carrier-protein]:malonyl-[acyl-carrier-protein] C-acyltransferase (decarboxylating) (rxn05347_c0), EC 2.3.1.179, 2.3.1.41
   H+ + Malonyl-acyl-carrierprotein- + Acetyl-ACP → CO2 + Acetoacetyl-ACP + ACP  (cytosol)
   Genes: QQR25550_1 or QQR25554_1 or QQR25555_1
   KEGG R04355; MetaNetX MNXR100912

43. RXN-9548 (rxn34724_c0), EC 3.1.2.14
   H2O + Stearoyl-[acyl-carrier protein] → H+ + ACP + ocdca  (cytosol)

Genes: QQR25550_1, QQR25554_1, QQR25555_1, QQR25551_1, QQR25467_1, QQR27351_1